Thiamine metabolism in Acinetobacter baumannii strain 696749.3
Subsystem of iCN718 strain model 696749.3, a genome-scale metabolic model of Acinetobacter baumannii strain 696749.3. It holds 9 reactions and 8 genes.

reaction | equation | compartment | EC | gene rule | PMID
Thiaminase | H2O + Thiamin ⇌ 4-Amino-5-hydroxymethyl-2-methylpyrimidine + 4-Methyl-5-(2-hydroxyethyl)-thiazole + H+ | cytosol | 3.5.99.2 | ABAYE0200 | -
Hydroxymethylpyrimidine kinase (ATP) | 4-Amino-5-hydroxymethyl-2-methylpyrimidine + ATP C10H12N5O13P3 → 4-Amino-2-methyl-5-phosphomethylpyrimidine + ADP C10H12N5O10P2 + H+ | cytosol | 2.7.1.49 | ABAYE2989 | -
Phosphomethylpyrimidine kinase | 4-Amino-2-methyl-5-phosphomethylpyrimidine + ATP C10H12N5O13P3 → 2-Methyl-4-amino-5-hydroxymethylpyrimidine diphosphate + ADP C10H12N5O10P2 | cytosol | 2.7.4.7 | ABAYE2989 | -
Thiamine-phosphate diphosphorylase | 2-Methyl-4-amino-5-hydroxymethylpyrimidine diphosphate + 4-Methyl-5-(2-phosphoethyl)-thiazole + H+ → Diphosphate + Thiamin monophosphate | cytosol | 2.5.1.3 | ABAYE1010 | -
Thiamine-phosphate kinase | ATP C10H12N5O13P3 + Thiamin monophosphate → ADP C10H12N5O10P2 + Thiamine diphosphate | cytosol | 2.7.4.16 | ABAYE0093 | -
Thiamin pyrophosphatase | H2O + Thiamine diphosphate ⇌ H+ + Phosphate + Thiamin monophosphate | cytosol | 3.6.1, 3.6.1.-, 3.6.1.15 | ABAYE3296 | -
Hydroxyethylthiazole kinase | 4-Methyl-5-(2-hydroxyethyl)-thiazole + ATP C10H12N5O13P3 ⇌ 4-Methyl-5-(2-phosphoethyl)-thiazole + ADP C10H12N5O10P2 + H+ | cytosol | 2.7.1.50 | ABAYE1466 | -
TBT | 5-amino-1-(5-phospho-D-ribosyl)imidazole → 4-Amino-5-hydroxymethyl-2-methylpyrimidine | cytosol | - | ABAYE3518 | -
DAAO | Glycine ⇌ Iminoglycine | cytosol | - | ABAYE2910 | -